Lactobacillus reuteri strain 114g (Tjmoutinho/Lactobacillus): genome-scale metabolic model of Limosilactobacillus reuteri
File 1598.326.xml in the GitHub repository Tjmoutinho/Lactobacillus.

The model has 1012 reactions, 1098 metabolites and 497 genes. Metabolites by compartment: cytosol 1016, extracellular 82.
The model file names no subsystems; reactions are grouped by the subsystem or pathway that their identifiers have in BiGG, VMH, KEGG or MetaCyc, so a group may be only a fragment of its pathway.

Subsystems (reactions, genes):
- Reactions with no subsystem: 272, 209
- Transport: 90, 60
- Exchange and demand reactions: 83, 0
- Purine metabolism: 52, 45
- Pyrimidine metabolism: 43, 37
- Glycolysis / Gluconeogenesis: 19, 33
- Arginine and proline metabolism: 18, 13
- Fatty acid biosynthesis: 17, 5
- Galactose metabolism: 15, 10
- Porphyrin and chlorophyll metabolism: 15, 3
- Glycine, serine and threonine metabolism: 14, 17
- Pentose phosphate pathway: 14, 19
- Fatty acid elongation: 13, 2
- Ubiquinone and other terpenoid-quinone biosynthesis: 13, 9
- Amino sugar and nucleotide sugar metabolism: 12, 15
- Pantothenate and CoA biosynthesis: 11, 7
- One carbon pool by folate: 11, 10
- Folate biosynthesis: 10, 7
- Alanine, aspartate and glutamate metabolism: 10, 9
- Pentose and glucuronate interconversions: 10, 16
- Cysteine and methionine metabolism: 10, 15
- Glycerophospholipid metabolism: 9, 6
- Terpenoid backbone biosynthesis: 9, 8
- Nicotinate and nicotinamide metabolism: 9, 7
- Propanoate metabolism: 8, 12
- Primary bile acid biosynthesis: 8, 4
- Riboflavin metabolism: 8, 5
- Thiamine metabolism: 8, 8
- Pyruvate metabolism: 8, 16
- Peptidoglycan biosynthesis: 7, 4
- Streptomycin biosynthesis: 7, 10
- Lysine biosynthesis: 7, 4
- Fructose and mannose metabolism: 7, 7
- Naphthalene degradation: 7, 5
- Starch and sucrose metabolism: 6, 5
- Vitamin B6 metabolism: 6, 3
- Anthocyanin biosynthesis: 6, 1
- Valine, leucine and isoleucine degradation: 6, 3
- Glutathione metabolism: 4, 5
- Glycerolipid metabolism: 4, 7
- Atrazine degradation: 4, 3
- Geraniol degradation: 4, 2
- Retinol metabolism: 4, 5
- Histidine metabolism: 4, 4
- Methane metabolism: 3, 4
- Phenylalanine metabolism: 3, 3
- alpha-Linolenic acid metabolism: 3, 1
- Fatty Acid Degradation: 3, 6
- Butanoate metabolism: 3, 2
- Drug metabolism - cytochrome P450: 3, 4
- Glyoxylate and dicarboxylate metabolism: 3, 4
- Tryptophan metabolism: 3, 2
- D-Glutamine and D-glutamate metabolism: 3, 4
- Sphingolipid metabolism: 2, 1
- Benzoate degradation: 2, 2
- Limonene and pinene degradation: 2, 1
- Ascorbate and aldarate metabolism: 2, 2
- Taurine and hypotaurine metabolism: 2, 2
- Inositol phosphate metabolism: 2, 1
- Steroid biosynthesis: 2, 1
- Carbon fixation in photosynthetic organisms: 2, 2
- Ether lipid metabolism: 2, 1
- superpathway of chorismate metabolism: 2, 1
- Polycyclic aromatic hydrocarbon degradation: 2, 1
- Lysine degradation: 2, 2
- Chloroalkane and chloroalkene degradation: 2, 4
- beta-Alanine metabolism: 2, 2
- D-Alanine metabolism: 2, 3
- Carotenoid biosynthesis: 2, 2
- Glycosphingolipid biosynthesis - ganglio series: 2, 2
- Zeatin biosynthesis: 2, 1
- Drug metabolism - other enzymes: 2, 4
- Biosynthesis of siderophore group nonribosomal peptides: 1, 1
- S-adenosyl-L-methionine cycle I: 1, 1
- (aminomethyl)phosphonate degradation: 1, 1
- Phosphonate and phosphinate metabolism: 1, 1
- pyruvate fermentation to opines: 1, 1
- L-proline biosynthesis II (from arginine): 1, 1
- poly(ribitol phosphate) wall teichoic acid biosynthesis I (B. subtilis): 1, 1
- fructan biosynthesis: 1, 1
- glycerol degradation I: 1, 1
- citrate lyase activation: 1, 1
- Clavulanic acid biosynthesis: 1, 2
- Aminobenzoate degradation: 1, 1
- acetyl-CoA fermentation to butanoate II: 1, 1
- Synthesis and degradation of ketone bodies: 1, 1
- 1,3-propanediol biosynthesis (engineered): 1, 1
- Lipoic acid metabolism: 1, 1
- succinoglycan biosynthesis: 1, 2
- Phenylalanine, tyrosine and tryptophan biosynthesis: 1, 1
- Flavone and flavonol biosynthesis: 1, 1
- rubber biosynthesis: 1, 1
- Nitrogen metabolism: 1, 1
- sophoraflavanone G biosynthesis: 1, 1
- heterolactic fermentation: 1, 1
- ATP biosynthesis: 1, 4
- Citrate cycle (TCA cycle): 1, 1
- Lipopolysaccharide biosynthesis: 1, 1
- superpathway of methylglyoxal degradation: 1, 4
- aerobic respiration I (cytochrome c): 1, 1
- dibenzothiophene desulfurization: 1, 1
- lactose degradation II: 1, 1
- Toluene degradation: 1, 1
- Cyanoamino acid metabolism: 1, 1
- Metabolism of xenobiotics by cytochrome P450: 1, 4
- L-lysine biosynthesis V: 1, 1
- Sesquiterpenoid and triterpenoid biosynthesis: 1, 1
- Styrene degradation: 1, 1
- C5-Branched dibasic acid metabolism: 1, 1
- Tyrosine metabolism: 1, 4
- sedoheptulose bisphosphate bypass: 1, 2
- pentose phosphate pathway (oxidative branch) I: 1, 1
- 2'-deoxymugineic acid phytosiderophore biosynthesis: 1, 1
- superpathway of pentose and pentitol degradation: 1, 1
- Valine, leucine and isoleucine biosynthesis: 1, 0
- enterobacterial common antigen biosynthesis: 1, 0
- L-isoleucine degradation I: 1, 0

Biomass reaction GramPositiveBiomass auto biomass: 41.2914 ATP + 0.00793966 NAD + 0.00793966 NADP + 0.00793966 CoA + 0.00793966 FAD + 0.00793966 Pyridoxal phosphate + 0.00793966 S-Adenosyl-L-methionine + 0.261005 L-Glutamate + 0.00793966 Heme + 0.00793966 Mn2+ + 0.409331 Glycine + 0.00793966 Zn2+ + 0.267561 L-Alanine + 0.0424026 GTP + 0.323695 L-Lysine + 0.148326 L-Aspartate + 0.00793966 GSH + 0.00793966 Sulfate + 0.193398 L-Arginine + 0.0261242 CTP + 0.261005 L-Glutamine + 0.216753 L-Serine + 0.00793966 TPP + 0.00793966 Cu2+ + 0.113498 L-Methionine + 0.0282247 UTP + 0.00793966 Ca2+ + 0.0544956 L-Tryptophan + 0.176189 L-Phenylalanine + 41.257 H+ + 0.11104 L-Tyrosine + 0.056954 L-Cysteine + 0.00793966 Tetrahydrofolate + 0.00793966 Cl- + 0.34746 L-Leucine + 0.0165237 dATP + 0.00793966 Putrescine + 0.0819482 L-Histidine + 0.161028 L-Proline + 0.148326 L-Asparagine + 0.00793966 Co2+ + 0.307716 L-Valine + 0.186842 L-Threonine + 0.00793966 Calomide + 0.00793966 10-Formyltetrahydrofolate + 0.00793966 K+ + 0.00793966 Riboflavin + 0.0103529 dGTP + 0.00793966 Mg + 0.00793966 Spermidine + 0.270429 L-Isoleucine + 0.00793966 5-Methyltetrahydrofolate + 0.0103529 dCTP + 0.0165237 TTP + 0.00793966 Siroheme + 0.00180606 Bactoprenyl diphosphate + 0.00793966 Fe2+ + 0.00793966 fe3 + 0.00180606 tcam + 0.00793966 ACP + 0.00793966 2-Demethylmenaquinone 8 + 0.00793966 Menaquinone 8 + 0.00858713 phosphatidylethanolamine dioctadecanoyl + 0.00858713 Phosphatidylglycerol dioctadecanoyl + 0.00793966 Ubiquinone-8 + 0.00180606 Peptidoglycan polymer (n subunits) + 0.00180606 glycerol teichoic acid (n=45), linked, unsubstituted + 0.00180606 glycerol teichoic acid (n=45), linked, D-ala substituted + 0.00180606 glycerol teichoic acid (n=45), linked, glucose substituted + 0.00858713 Diisoheptadecanoylphosphatidylethanolamine + 0.00858713 Dianteisoheptadecanoylphosphatidylethanolamine + 0.00858713 Diisoheptadecanoylphosphatidylglycerol + 0.00858713 Dianteisoheptadecanoylphosphatidylglycerol + 0.00180606 Stearoyllipoteichoic acid (n=24), linked, unsubstituted + 0.00180606 Isoheptadecanoyllipoteichoic acid (n=24), linked, unsubstituted + 0.00180606 Anteisoheptadecanoyllipoteichoic acid (n=24), linked, unsubstituted + 0.00180606 Stearoyllipoteichoic acid (n=24), linked, glucose substituted + 0.00180606 Isoheptadecanoyllipoteichoic acid (n=24), linked, glucose substituted + 0.00180606 Anteisoheptadecanoyllipoteichoic acid (n=24), linked, glucose substituted + 0.00180606 Stearoyllipoteichoic acid (n=24), linked, N-acetyl-D-glucosamine + 0.00180606 Isoheptadecanoyllipoteichoic acid (n=24), linked, N-acetyl-D-glucosamine + 0.00180606 Anteisoheptadecanoyllipoteichoic acid (n=24), linked, N-acetyl-D-glucosamine + 0.00180606 Stearoyllipoteichoic acid (n=24), linked, D-alanine substituted + 0.00180606 Isoheptadecanoyllipoteichoic acid (n=24), linked, D-alanine substituted + 0.00180606 Anteisoheptadecanoyllipoteichoic acid (n=24), linked, D-alanine substituted + 0.00858713 Stearoylcardiolipin (B. subtilis) + 0.00858713 Isoheptadecanoylcardiolipin (B. subtilis) + 0.00858713 Anteisoheptadecanoylcardiolipin (B. subtilis) + Protein biosynthesis + DNA replication + RNA transcription => 45.354 H2O + 41.257 ADP + 41.2491 Phosphate + 0.184899 PPi + 0.00793966 Dimethylbenzimidazole + 0.00793966 Cobinamide + Biomass + 0.00793966 apo-ACP + 0.00722423 Peptidoglycan polymer (n-1 subunits)